Organism: Mus musculus
Category: Metabolite Pathway / Metabolic
Propagated by homology from PW016069

Description:
Phosphatidylethanolamines (PE) are a class of phospholipids that incorporate a phosphoric acid headgroup into a diacylglycerol backbone. They are the second most abundant phospholipid in eukaryotic cell membranes, and contrary to phosphatidylcholine, it is concentrated with phosphatidylserine in the cell membrane's inner leaflet. In the visualization, all enzymes that are dark green in colour are membrane-localized. The first pathway synthesizes phosphatidylethanolamine from ethanolamine via the Kennedy pathway. First, the cytosol-localized enzyme choline/ethanolamine kinase catalyzes the conversion of choline into phosphocholine. Second, choline-phosphate cytidylyltransferase, localized to the endoplasmic reticulum membrane, catalyzes the conversion of phosphocholine to CDP-choline. Last, choline/ethanolaminephosphotransferase catalyzes phosphatidylcholine biosynthesis from CDP-choline. It requires either magnesium or manganese ions as cofactors. Phosphatidylethanolamine is also synthesized from phosphatidylserine at the mitochondrial inner membrane by phosphatidylserine decarboxylase. Phosphatidylserine, itself, is synthesized using a base-exchange reaction with phosphatidylcholine. This reaction is catalyzed by phosphatidylserine synthase which is located in the endoplasmic reticulum membrane.

Proteins:
Phosphatidylserine synthase 1 (Ptdss1, Q99LH2); Ethanolamine-phosphate cytidylyltransferase (Pcyt2, Q922E4); Choline kinase alpha (Chka, O54804); Choline/ethanolaminephosphotransferase 1 (Cept1, Q8BGS7); Phosphatidylserine decarboxylase proenzyme, mitochondrial (Pisd, Q8BSF4)

Metabolites:
Adenosine diphosphate; Adenosine triphosphate; CDP-Ethanolamine; Carbon dioxide; Choline; Cytidine monophosphate; Cytidine triphosphate; DG(16:1(9Z)/22:6(4Z,7Z,10Z,13Z,16Z,19Z)/0:0); Ethanolamine; Hydrogen Ion; L-Serine; O-Phosphoethanolamine; PC(16:1(9Z)/22:6(4Z,7Z,10Z,13Z,16Z,19Z)); PE(16:1(9Z)/22:6(4Z,7Z,10Z,13Z,16Z,19Z)); PS(16:1(9Z)/22:6(4Z,7Z,10Z,13Z,16Z,19Z)); Pyrophosphate

Steps:
1. L-Serine + PC(16:1(9Z)/22:6(4Z,7Z,10Z,13Z,16Z,19Z)) => Choline + PS(16:1(9Z)/22:6(4Z,7Z,10Z,13Z,16Z,19Z)); catalyst: Phosphatidylserine synthase 1 (Ptdss1); EC 2.7.8.-
2. Transport: PS(16:1(9Z)/22:6(4Z,7Z,10Z,13Z,16Z,19Z)) [Endoplasmic Reticulum Membrane] => PS(16:1(9Z)/22:6(4Z,7Z,10Z,13Z,16Z,19Z)) [Mitochondrial Inner Membrane]
3. PS(16:1(9Z)/22:6(4Z,7Z,10Z,13Z,16Z,19Z)) => PE(16:1(9Z)/22:6(4Z,7Z,10Z,13Z,16Z,19Z)) + Carbon dioxide; catalyst: Phosphatidylserine decarboxylase proenzyme, mitochondrial (Pisd)
4. Transport: PE(16:1(9Z)/22:6(4Z,7Z,10Z,13Z,16Z,19Z)) [Endoplasmic Reticulum Membrane] => PE(16:1(9Z)/22:6(4Z,7Z,10Z,13Z,16Z,19Z)) [Mitochondrial Inner Membrane]
5. Ethanolamine + Adenosine triphosphate => Adenosine diphosphate + Hydrogen Ion + O-Phosphoethanolamine; catalyst: Choline kinase alpha (Chka); EC 2.7.1.82
6. Cytidine triphosphate + O-Phosphoethanolamine => CDP-Ethanolamine + Pyrophosphate; catalyst: Ethanolamine-phosphate cytidylyltransferase (Pcyt2); EC 2.7.7.14
7. DG(16:1(9Z)/22:6(4Z,7Z,10Z,13Z,16Z,19Z)/0:0) + CDP-Ethanolamine => Cytidine monophosphate + PE(16:1(9Z)/22:6(4Z,7Z,10Z,13Z,16Z,19Z)); catalyst: Choline/ethanolaminephosphotransferase 1 (Cept1)

Linked pathways:
Phosphatidylcholine Biosynthesis via PC(16:1(9Z)/22:6(4Z,7Z,10Z,13Z,16Z,19Z))

References:
PMID 19468303, PMID 15489334, PMID 15161093, PMID 21183079, PMID 10432300, PMID 16141072, PMID 6862014

Pathway: Phosphatidylethanolamine Biosynthesis PE(16:1(9Z)/22:6(4Z,7Z,10Z,13Z,16Z,19Z)) (SMP0071417, PW072433)